AU2 (SystemsBioinformatics/pub-data): map01100 (part 2 of 2)
Organism: Lactiplantibacillus plantarum WCFS1
214 reactions and 206 genes.

107. UDP-N-acetylmuramoyl-L-alanine synthetase (UAMAS), EC 6.3.2.8
   UDP-N-acetylmuramate + ATP C10H12N5O13P3 + L-Alanine → ADP C10H12N5O10P2 + UDP-N-acetylmuramoyl-L-alanine + H+ + Phosphate  (cytosol)
   Genes: lp_1462

108. UDP-N-acetylmuramoyl-L-alanyl-D-glutamate synthetase (UAMAGS), EC 6.3.2.9
   ATP C10H12N5O13P3 + D-Glutamate + UDP-N-acetylmuramoyl-L-alanine → ADP C10H12N5O10P2 + H+ + UDP-N-acetylmuramoyl-L-alanyl-D-glutamate + Phosphate  (cytosol)
   Genes: lp_2197

109. Homoserine O trans acetylase (HSERTA), EC 2.3.1.31
   Acetyl-CoA + L-Homoserine ⇌ CoA + O Acetyl L homoserine C6H11NO4  (cytosol)
   Genes: lp_2537

110. Acetyl-CoA ACP transacylase (ACOATA), EC 2.3.1.-, 2.3.1.179, 2.3.1.180
   Acetyl-CoA + Acyl carrier protein ⇌ CoA + Acetyl-ACP  (cytosol)
   Genes: lp_0588

111. 2-aceto-2-hydroxybutanoate synthase (ACHBS), EC 2.2.1.6
   2-Oxobutanoate + H+ + Pyruvate → CO2 + (S)-2-Aceto-2-hydroxybutanoate  (cytosol)
   Genes: lp_1005

112. L-lactate dehydrogenase (LDH_L), EC 1.1.1.27
   NAD+ + L-Lactate ⇌ H+ + Pyruvate + NADH  (cytosol)
   Genes: lp_0537

113. Pyruvate carboxylase (PC), EC 6.4.1.1
   Pyruvate + ATP C10H12N5O13P3 + Bicarbonate → Phosphate + ADP C10H12N5O10P2 + H+ + Oxaloacetate  (cytosol)
   Genes: lp_2136

114. Xanthine phosphoribosyltransferase (XPPT), EC 2.4.2.22, 2.4.2.8
   5-Phospho-alpha-D-ribose 1-diphosphate + Xanthine → Xanthosine 5'-phosphate + Diphosphate  (cytosol)
   Genes: lp_1139

115. Guanine phosphoribosyltransferase (GUAPRT), EC 2.4.2.22, 2.4.2.7, 2.4.2.8
   5-Phospho-alpha-D-ribose 1-diphosphate + Guanine → Diphosphate + GMP C10H12N5O8P  (cytosol)
   Genes: lp_0546

116. ATP phosphoribosyltransferase (ATPPRT), EC 2.4.2.17
   5-Phospho-alpha-D-ribose 1-diphosphate + ATP C10H12N5O13P3 → Diphosphate + 1-(5-Phosphoribosyl)-ATP  (cytosol)
   Genes: lp_2560

117. Phosphoribosyl-ATP pyrophosphatase (PRATPP), EC 3.6.1.31
   1-(5-Phosphoribosyl)-ATP + H2O → 1-(5-Phosphoribosyl)-AMP + H+ + Diphosphate  (cytosol)
   Genes: lp_2553

118. Orotate phosphoribosyltransferase (ORPT), EC 2.4.2.10
   Orotidine 5'-phosphate + Diphosphate ⇌ Orotate C5H3N2O4 + 5-Phospho-alpha-D-ribose 1-diphosphate  (cytosol)
   Genes: lp_2697

119. Hypoxanthine phosphoribosyltransferase (Hypoxanthine) (HXPRT), EC 2.4.2.8
   Hypoxanthine + 5-Phospho-alpha-D-ribose 1-diphosphate → IMP C10H11N4O8P + Diphosphate  (cytosol)
   Genes: lp_0546

120. IMP dehydrogenase (IMPD), EC 1.1.1.205
   NAD+ + H2O + IMP C10H11N4O8P → Xanthosine 5'-phosphate + NADH + H+  (cytosol)
   Genes: lp_3194

121. Hydroxymethylpyrimidine kinase (ATP) (HMPK1), EC 2.7.1.49
   ATP C10H12N5O13P3 + 4-Amino-5-hydroxymethyl-2-methylpyrimidine → 4-Amino-2-methyl-5-phosphomethylpyrimidine + ADP C10H12N5O10P2 + H+  (cytosol)
   Genes: lp_0114

122. Phosphomethylpyrimidine kinase (PMPK), EC 2.7.4.7
   ATP C10H12N5O13P3 + 4-Amino-2-methyl-5-phosphomethylpyrimidine → ADP C10H12N5O10P2 + 2-Methyl-4-amino-5-hydroxymethylpyrimidine diphosphate  (cytosol)
   Genes: lp_0114

123. Thiamine-phosphate diphosphorylase (TMPPP), EC 2.5.1.3
   2-Methyl-4-amino-5-hydroxymethylpyrimidine diphosphate + 4-Methyl-5-(2-phosphoethyl)-thiazole + H+ → Diphosphate + Thiamin monophosphate  (cytosol)
   Genes: lp_0115

124. 1-(5-phosphoribosyl)-5-[(5-phosphoribosylamino)methylideneamino)imidazole-4-carboxamide isomerase (PRMICI), EC 5.3.1.16
   1-(5-Phosphoribosyl)-5-[(5-phosphoribosylamino)methylideneamino]imidazole-4-carboxamide ⇌ 5-[(5-phospho-1-deoxyribulos-1-ylamino)methylideneamino]-1-(5-phosphoribosyl)imidazole-4-carboxamide  (cytosol)
   Genes: lp_2556

125. Mevalonate kinase  atp (MEVK1), EC 2.7.1.36
   ATP C10H12N5O13P3 + R Mevalonate C6H11O4 → ADP C10H12N5O10P2 + H+ + R 5 Phosphomevalonate C6H10O7P  (cytosol)
   Genes: lp_1735

126. Phosphomevalonate kinase (PMEVK), EC 2.7.4.2
   R 5 Phosphomevalonate C6H10O7P + ATP C10H12N5O13P3 → ADP C10H12N5O10P2 + R 5 Diphosphomevalonate C6H10O10P2  (cytosol)
   Genes: lp_1733

127. Diphosphomevalonate decarboxylase (DPMVD), EC 4.1.1.33
   R 5 Diphosphomevalonate C6H10O10P2 + ATP C10H12N5O13P3 → Isopentenyl diphosphate + ADP C10H12N5O10P2 + Phosphate + CO2  (cytosol)
   Genes: lp_1734

128. Isopentenyl-diphosphate D-isomerase (IPDDI), EC 5.3.3.2
   Isopentenyl diphosphate ⇌ Dimethylallyl diphosphate  (cytosol)
   Genes: lp_1732

129. Dimethylallyltranstransferase (DMATT), EC 2.5.1.1
   Isopentenyl diphosphate + Dimethylallyl diphosphate → Diphosphate + Geranyl diphosphate  (cytosol)
   Genes: lp_1602

130. Geranyltranstransferase (GRTT), EC 2.5.1.10
   Isopentenyl diphosphate + Geranyl diphosphate → Farnesyl diphosphate + Diphosphate  (cytosol)
   Genes: lp_1602

131. Phosphofructokinase (PFK_2), EC 2.7.1.11, 2.7.1.144, 2.7.1.56
   D-Tagatose 6-phosphate + ATP C10H12N5O13P3 → ADP C10H12N5O10P2 + D-Tagatose 1,6-biphosphate + H+  (cytosol)
   Genes: lp_2096

132. Glycerol kinase (GLYK), EC 2.7.1.30
   ATP C10H12N5O13P3 + Glycerol → Glycerol 3-phosphate + ADP C10H12N5O10P2 + H+  (cytosol)
   Genes: (lp_0370) or (lp_0834)

133. 4 carboxymuconolactone decarboxylase (CMLDC), EC 4.1.1.44
   4-Carboxymuconolactone → 5-Oxo-4,5-dihydrofuran-2-acetate + H+ + CO2  (cytosol)
   Genes: lp_2852

134. CTP synthase  NH3 (CTPS1), EC 6.3.4.2
   ATP C10H12N5O13P3 + UTP C9H11N2O15P3 + Ammonium → CTP C9H12N3O14P3 + 2 H+ + Phosphate + ADP C10H12N5O10P2  (cytosol)
   Genes: lp_0481

135. Galactose 1 phosphate uridylyltransferase (GALT), EC 2.7.7.10, 2.7.7.64
   Alpha-D-Galactose 1-phosphate + H+ + UTP C9H11N2O15P3 ⇌ UDPgalactose + Diphosphate  (cytosol)
   Genes: lp_3480

136. UDPglucose 4-epimerase (UDPG4E), EC 5.1.3.2
   UDPglucose ⇌ UDPgalactose  (cytosol)
   Genes: (lp_0709) or (lp_3481)

137. Deoxyuridine kinase (ATP:Deoxyuridine) (DURIK1), EC 2.7.1.145, 2.7.1.21
   ATP C10H12N5O13P3 + Deoxyuridine → DUMP C9H11N2O8P + H+ + ADP C10H12N5O10P2  (cytosol)
   Genes: lp_2379

138. Nicotinate-nucleotide adenylyltransferase (NNATr), EC 2.7.7.1, 2.7.7.18
   ATP C10H12N5O13P3 + H+ + Nicotinate D-ribonucleotide ⇌ Deamino-NAD+ + Diphosphate  (cytosol)
   Genes: lp_1530

139. NAD synthase (nh3) (NADS1), EC 6.3.1.5, 6.3.5.1
   Deamino-NAD+ + Ammonium + ATP C10H12N5O13P3 → Diphosphate + AMP C10H12N5O7P + NAD+ + H+  (cytosol)
   Genes: lp_0566

140. ITP:cytidine 5'-phosphotransferase (ITCY), EC 2.7.1.48
   ITP C10H11N4O14P3 + Cytidine → H+ + CMP C9H12N3O8P + IDP C10H11N4O11P2  (cytosol)
   Genes: lp_1562

141. Adenylate kinase (Inorganic triphosphate) (ADK2), EC 2.7.4.3
   Inorganic triphosphate + AMP C10H12N5O7P ⇌ Diphosphate + ADP C10H12N5O10P2  (cytosol)
   Genes: lp_1058

142. Enolase (ENO), EC 4.2.1.11
   D-Glycerate 2-phosphate ⇌ H2O + Phosphoenolpyruvate  (cytosol)
   Genes: lp_0792

143. 3-phosphoshikimate 1-carboxyvinyltransferase (PSCVT), EC 2.5.1.19
   Shikimate 5-phosphate + Phosphoenolpyruvate ⇌ Phosphate + 5-O-(1-Carboxyvinyl)-3-phosphoshikimate  (cytosol)
   Genes: lp_2035

144. Chorismate synthase (CHORS), EC 4.2.3.5
   5-O-(1-Carboxyvinyl)-3-phosphoshikimate → Phosphate + Chorismate  (cytosol)
   Genes: lp_2037

145. Pyruvate kinase (PYK), EC 2.7.1.40
   Phosphoenolpyruvate + H+ + ADP C10H12N5O10P2 → Pyruvate + ATP C10H12N5O13P3  (cytosol)
   Genes: lp_1897

146. UTP-glucose-1-phosphate uridylyltransferase (irreversible) (GALUi), EC 2.7.7.64, 2.7.7.9
   H+ + D-Glucose 1-phosphate + UTP C9H11N2O15P3 → UDPglucose + Diphosphate  (cytosol)
   Genes: lp_0757

147. Nicotinamide-nucleotide adenylyltransferase (NMNAT), EC 2.7.7.1, 2.7.7.18
   NMN C11H14N2O8P + ATP C10H12N5O13P3 + H+ → Diphosphate + NAD+  (cytosol)
   Genes: lp_1530

148. Adenosine deaminase (ADA), EC 3.5.4.4
   H2O + H+ + Adenosine → Ammonium + Inosine  (cytosol)
   Genes: lp_0696

149. Homoserine kinase (HSK), EC 2.7.1.39
   ATP C10H12N5O13P3 + L-Homoserine → ADP C10H12N5O10P2 + O-Phospho-L-homoserine + H+  (cytosol)
   Genes: lp_0572

150. Threonine synthase (THRS), EC 4.2.3.1
   O-Phospho-L-homoserine + H2O → L-Threonine + Phosphate  (cytosol)
   Genes: lp_2758

151. Threonine aldolase (THRA), EC 4.1.2.48, 4.1.2.5
   L-Threonine → Acetaldehyde + Glycine  (cytosol)
   Genes: lp_2375

152. Alcohol dehydrogenase (ethanol) (ALCD2x), EC 1.1.1.1, 1.1.1.71
   NAD+ + Ethanol ⇌ H+ + NADH + Acetaldehyde  (cytosol)
   Genes: (lp_2873) or (lp_3662)

153. Phenylpyruvate decarboxylase (PPYRDC), EC 4.1.1.-, 4.1.1.43
   Phenylpyruvate + H+ → Phenylacetaldehyde + CO2  (cytosol)
   Genes: lp_3665

154. Pantothenate kinase (PNTK), EC 2.7.1.33
   ATP C10H12N5O13P3 + (R)-Pantothenate → ADP C10H12N5O10P2 + H+ + D-4'-Phosphopantothenate  (cytosol)
   Genes: lp_0913

155. Ribonucleoside-diphosphate reductase (GDP) (RNDR2), EC 1.17.4.1
   Reduced thioredoxin + GDP C10H12N5O11P2 → H2O + Oxidized thioredoxin + DGDP C10H12N5O10P2  (cytosol)
   Genes: lp_0693 and lp_0692

156. Ribonucleoside-diphosphate reductase (ADP) (RNDR1), EC 1.17.4.1
   Reduced thioredoxin + ADP C10H12N5O10P2 → H2O + DADP C10H12N5O9P2 + Oxidized thioredoxin  (cytosol)
   Genes: lp_0693 and lp_0692

157. GTP cyclohydrolase I (GTPCI), EC 3.5.4.16
   H2O + GTP C10H12N5O14P3 → 2-Amino-4-hydroxy-6-(erythro-1,2,3-trihydroxypropyl)dihydropteridine triphosphate + H+ + Formate  (cytosol)
   Genes: lp_3297

158. Deoxyadenosine kinase (DADNK), EC 2.7.1.145, 2.7.1.74, 2.7.1.76
   Deoxyadenosine + ATP C10H12N5O13P3 → H+ + DAMP C10H12N5O6P + ADP C10H12N5O10P2  (cytosol)
   Genes: lp_1011

159. Hexokinase (D-glucose:ATP) (HEX1), EC 2.7.1.1, 2.7.1.2
   ATP C10H12N5O13P3 + D-Glucose → ADP C10H12N5O10P2 + D-Glucose 6-phosphate + H+  (cytosol)
   Genes: lp_1573

160. Glucose 6-phosphate dehydrogenase (G6PDH2r), EC 1.1.1.363, 1.1.1.49
   D-Glucose 6-phosphate + NADP+ ⇌ NADPH + 6-phospho-D-glucono-1,5-lactone + H+  (cytosol)
   Genes: lp_2681

161. 6-phosphogluconolactonase (PGL), EC 3.1.1.31
   6-phospho-D-glucono-1,5-lactone + H2O → 6-Phospho-D-gluconate + H+  (cytosol)
   Genes: lp_2219

162. Phosphogluconate dehydrogenase (GND), EC 1.1.1.351, 1.1.1.44
   NADP+ + 6-Phospho-D-gluconate → NADPH + CO2 + D-Ribulose 5-phosphate  (cytosol)
   Genes: (lp_1251) or (lp_1541)

163. 3,4-Dihydroxy-2-butanone-4-phosphate synthase (DB4PS), EC 4.1.99.12
   D-Ribulose 5-phosphate → 3,4-dihydroxy-2-butanone 4-phosphate + Formate + H+  (cytosol)
   Genes: lp_1437

164. Riboflavin synthase (RBFSa), EC 2.5.1.78, 2.5.1.9
   3,4-dihydroxy-2-butanone 4-phosphate + 4-(1-D-Ribitylamino)-5-aminouracil → 6,7-Dimethyl-8-(1-D-ribityl)lumazine + 2 H2O + Phosphate  (cytosol)
   Genes: lp_1436

165. Riboflavin synthase (RBFSb), EC 2.5.1.9
   2 6,7-Dimethyl-8-(1-D-ribityl)lumazine → Riboflavin C17H20N4O6 + 4-(1-D-Ribitylamino)-5-aminouracil  (cytosol)
   Genes: lp_1438

166. Riboflavin kinase (RBFK), EC 2.7.1.26
   Riboflavin C17H20N4O6 + ATP C10H12N5O13P3 → ADP C10H12N5O10P2 + FMN C17H19N4O9P + H+  (cytosol)
   Genes: lp_2031

167. FMN adenylyltransferase (FMNAT), EC 2.7.7.2
   ATP C10H12N5O13P3 + FMN C17H19N4O9P + H+ → FAD + Diphosphate  (cytosol)
   Genes: lp_2031

168. Ribose-5-phosphate isomerase (RPI), EC 5.3.1.6
   Alpha-D-Ribose 5-phosphate ⇌ D-Ribulose 5-phosphate  (cytosol)
   Genes: lp_0602

169. Ribulose 5-phosphate 3-epimerase (RPE), EC 5.1.3.1
   D-Ribulose 5-phosphate ⇌ D-Xylulose 5-phosphate  (cytosol)
   Genes: lp_1621

170. Glucose 6 phosphate isomerase (G6PI), EC 5.1.3.15, 5.3.1.9
   D-Glucose 6-phosphate ⇌ Beta D glucose 6 phosphate C6H11O9P  (cytosol)
   Genes: lp_2502

171. Hexokinase (D-fructose:ATP) (HEX7), EC 2.7.1.1, 2.7.1.4
   ATP C10H12N5O13P3 + D-Fructose → ADP C10H12N5O10P2 + H+ + D-Fructose 6-phosphate  (cytosol)
   Genes: lp_3637

172. Phosphoglycerate mutase (PGM), EC 5.4.2.1, 5.4.2.11, 5.4.2.12
   D-Glycerate 2-phosphate ⇌ 3-Phospho-D-glycerate  (cytosol)
   Genes: (lp_2170) or (lp_3170) or (lp_2868) or (lp_0901) or (lp_0900)

173. Phosphoglycerate dehydrogenase (PGCD), EC 1.1.1.95
   NAD+ + 3-Phospho-D-glycerate → 3-Phosphohydroxypyruvate + NADH + H+  (cytosol)
   Genes: (lp_2790) or (lp_0203)

174. Tetrahydrodipicolinate succinylase (THDPS), EC 2.3.1.117
   Succinyl-CoA + 2,3,4,5-Tetrahydrodipicolinate + H2O → CoA + N-Succinyl-2-L-amino-6-oxoheptanedioate  (cytosol)
   Genes: lp_2264

175. Phosphoribosylaminoimidazole carboxylase (AIRCr), EC 4.1.1.21
   5-amino-1-(5-phospho-D-ribosyl)imidazole + CO2 ⇌ H+ + 5-amino-1-(5-phospho-D-ribosyl)imidazole-4-carboxylate  (cytosol)
   Genes: lp_2729 and lp_2728

176. Histidinol dehydrogenase (HISTD), EC 1.1.1.23
   L-Histidinol + 2 NAD+ + H2O → 2 NADH + 3 H+ + L-Histidine  (cytosol)
   Genes: lp_2559

177. L-serine deaminase (SERD_L), EC 4.3.1.15, 4.3.1.17, 4.3.1.19
   L-Serine → Ammonium + Pyruvate  (cytosol)
   Genes: lp_0505 and lp_0506

178. Acetylglutamate kinase (ACGK), EC 2.7.2.8
   N-Acetyl-L-glutamate + ATP C10H12N5O13P3 → ADP C10H12N5O10P2 + N-Acetyl-L-glutamyl 5-phosphate  (cytosol)
   Genes: lp_0530

179. NAD kinase (NADK), EC 2.7.1.23
   NAD+ + ATP C10H12N5O13P3 → H+ + NADP+ + ADP C10H12N5O10P2  (cytosol)
   Genes: lp_2222

180. Hydroxymethylglutaryl CoA reductase (HMGCOAR), EC 1.1.1.34
   CoA + 2 NADP+ + R Mevalonate C6H11O4 ⇌ 2 H+ + 2 NADPH + Hydroxymethylglutaryl CoA C27H39N7O20P3S  (cytosol)
   Genes: lp_0447

181. Ribonucleoside triphosphate reductase  UTP (RNTR4), EC 1.17.4.2
   Reduced thioredoxin + UTP C9H11N2O15P3 → DUTP C9H11N2O14P3 + Oxidized thioredoxin + H2O  (cytosol)
   Genes: (lp_2932) or (lp_2673)

182. DUTP diphosphatase (DUTPDP), EC 3.6.1.-, 3.6.1.23, 3.6.1.9
   H2O + DUTP C9H11N2O14P3 → Diphosphate + DUMP C9H11N2O8P + H+  (cytosol)
   Genes: lp_0604

183. ATP:cytidine 5'-phosphotransferase (CYTDK1), EC 2.7.1.213, 2.7.1.48
   Cytidine + ATP C10H12N5O13P3 → CMP C9H12N3O8P + H+ + ADP C10H12N5O10P2  (cytosol)
   Genes: lp_1562

184. Ribonucleoside triphosphate reductase  GTP (RNTR2), EC 1.17.4.2
   Reduced thioredoxin + GTP C10H12N5O14P3 → H2O + DGTP C10H12N5O13P3 + Oxidized thioredoxin  (cytosol)
   Genes: (lp_2932) or (lp_2673)

185. Glucose-1-phosphate adenylyltransferase (GLGC), EC 2.7.7.27
   H+ + D-Glucose 1-phosphate + ATP C10H12N5O13P3 → ADPglucose C16H23N5O15P2 + Diphosphate  (cytosol)
   Genes: lp_0022 and lp_0021

186. Glycogen synthase (ADPGlc) (GLCS1), EC 2.4.1.21
   ADPglucose C16H23N5O15P2 → ADP C10H12N5O10P2 + Glycogen C6H10O5 + H+  (cytosol)
   Genes: lp_0023 and lp_0020

187. Tryptophan synthase (indole) (TRPS2), EC 4.2.1.122, 4.2.1.20
   L-Serine + Indole → L-Tryptophan + H2O  (cytosol)
   Genes: lp_1658 and lp_1657

188. Orotidine-5'-phosphate decarboxylase (OMPDC), EC 4.1.1.23
   H+ + Orotidine 5'-phosphate → UMP C9H11N2O9P + CO2  (cytosol)
   Genes: lp_2698

189. Homoserine dehydrogenase (NADPH) (HSDy), EC 1.1.1.3
   NADP+ + L-Homoserine ⇌ L-Aspartate 4-semialdehyde + H+ + NADPH  (cytosol)
   Genes: lp_0571

190. Thymidine kinase (ATP:thymidine) (TMDK1), EC 2.7.1.145, 2.7.1.21
   ATP C10H12N5O13P3 + Thymidine C10H14N2O5 → DTMP C10H13N2O8P + ADP C10H12N5O10P2 + H+  (cytosol)
   Genes: lp_2379

191. DTMP kinase (DTMPK), EC 2.7.4.12, 2.7.4.13, 2.7.4.9
   ATP C10H12N5O13P3 + DTMP C10H13N2O8P ⇌ ADP C10H12N5O10P2 + DTDP C10H13N2O11P2  (cytosol)
   Genes: lp_0703

192. Thiamine diphosphokinase (TMDPK), EC 2.7.6.2
   ATP C10H12N5O13P3 + Thiamin → AMP C10H12N5O7P + Thiamine diphosphate + H+  (cytosol)
   Genes: lp_1622

193. Cytidine kinase (GTP) (CYTDK2), EC 2.7.1.213, 2.7.1.48
   Cytidine + GTP C10H12N5O14P3 → H+ + GDP C10H12N5O11P2 + CMP C9H12N3O8P  (cytosol)
   Genes: lp_1562

194. Adenylate kinase (ADK1), EC 2.7.4.3
   AMP C10H12N5O7P + ATP C10H12N5O13P3 ⇌ 2 ADP C10H12N5O10P2  (cytosol)
   Genes: lp_1058

195. Diaminopimelate decarboxylase (DAPDC), EC 4.1.1.20
   Meso-2,6-Diaminoheptanedioate + H+ → L-Lysine + CO2  (cytosol)
   Genes: lp_1713

196. 3-dehydroquinate synthase (DHQS), EC 4.2.3.4
   2-Dehydro-3-deoxy-D-arabino-heptonate 7-phosphate → 3-Dehydroquinate + Phosphate  (cytosol)
   Genes: lp_1086

197. 3-dehydroquinate dehydratase, irreversible (DHQTi), EC 4.2.1.10
   3-Dehydroquinate → H2O + 3-Dehydroshikimate  (cytosol)
   Genes: lp_3493

198. Shikimate dehydrogenase (SHK3Dr), EC 1.1.1.25, 1.1.1.282
   H+ + NADPH + 3-Dehydroshikimate ⇌ NADP+ + Shikimate  (cytosol)
   Genes: lp_1084

199. Shikimate kinase (SHKK), EC 2.7.1.71
   Shikimate + ATP C10H12N5O13P3 → Shikimate 5-phosphate + H+ + ADP C10H12N5O10P2  (cytosol)
   Genes: lp_2033

200. Myo-inositol 1-phosphatase (MI1PP), EC 3.1.3.25
   1D-myo-Inositol 1-phosphate + H2O → Phosphate + Myo-Inositol  (cytosol)
   Genes: lp_2147

201. Nucleoside-diphosphate kinase (ATP:GDP) (NDPK1), EC 2.7.4.6
   ATP C10H12N5O13P3 + GDP C10H12N5O11P2 ⇌ GTP C10H12N5O14P3 + ADP C10H12N5O10P2  (cytosol)
   Genes: lp_1897

202. Uridine kinase (GTP:Uridine) (URIK2), EC 2.7.1.48
   Uridine + GTP C10H12N5O14P3 → GDP C10H12N5O11P2 + H+ + UMP C9H11N2O9P  (cytosol)
   Genes: lp_1562

203. Uridine kinase (ITP:Uridine) (URIK3), EC 2.7.1.48
   ITP C10H11N4O14P3 + Uridine → IDP C10H11N4O11P2 + H+ + UMP C9H11N2O9P  (cytosol)
   Genes: lp_1562

204. Uridine kinase  ATPUridine (URIK1), EC 2.7.1.213, 2.7.1.48
   ATP C10H12N5O13P3 + Uridine → ADP C10H12N5O10P2 + H+ + UMP C9H11N2O9P  (cytosol)
   Genes: lp_1562

205. Ribonucleoside triphosphate reductase  ATP (RNTR1), EC 1.17.4.2
   Reduced thioredoxin + ATP C10H12N5O13P3 → DATP C10H12N5O12P3 + H2O + Oxidized thioredoxin  (cytosol)
   Genes: (lp_2932) or (lp_2673)

206. Alanine racemase (ALAR), EC 5.1.1.1
   L-Alanine ⇌ D-Alanine  (cytosol)
   Genes: lp_0523

207. D-alanine-D-alanine ligase (reversible) (ALAALAr), EC 6.3.2.4
   ATP C10H12N5O13P3 + 2 D-Alanine ⇌ Phosphate + ADP C10H12N5O10P2 + D-Alanyl-D-alanine + H+  (cytosol)
   Genes: lp_2345

208. UDP N acetylmuramoyl L alanyl D glutamyl L lysyl D alanyl D alanine synthetase alpha glutamate (UGLDDS1), EC 6.3.2.10
   ATP C10H12N5O13P3 + D-Alanyl-D-alanine + UDP-N-acetylmuramoyl-L-alanyl-D-glutamyl-L-lysine → Phosphate + UDP-N-acetylmuramoyl-L-alanyl-D-glutamyl-L-lysyl-D-alanyl-D-alanine + ADP C10H12N5O10P2  (cytosol)
   Genes: lp_0518

209. Phospho N acetylmuramoyl pentapeptide transferase alpha glutamate (PAPPT1), EC 2.7.8.13
   Undecaprenyl phosphate + UDP-N-acetylmuramoyl-L-alanyl-D-glutamyl-L-lysyl-D-alanyl-D-alanine → Undecaprenyl-diphospho-N-acetylmuramoyl-L-alanyl-D-glutamyl-L-lysyl-D-alanyl-D-alanine + UMP C9H11N2O9P  (cytosol)
   Genes: lp_2199

210. Hydroxyethylthiazole kinase (HETZK), EC 2.7.1.50
   ATP C10H12N5O13P3 + 4-Methyl-5-(2-hydroxyethyl)-thiazole → ADP C10H12N5O10P2 + H+ + 4-Methyl-5-(2-phosphoethyl)-thiazole  (cytosol)
   Genes: lp_0113

211. Nicotinamidase (NNAM), EC 3.5.1.19
   Nicotinamide + H2O → Ammonium + Nicotinate  (cytosol)
   Genes: lp_2612

212. Homoserine O-succinyltransferase (HSST), EC 2.3.1.46
   Succinyl-CoA + L-Homoserine → O-Succinyl-L-homoserine + CoA  (cytosol)
   Genes: lp_2537

213. Methylthioadenosine nucleosidase (MTAN), EC 3.2.2.16, 3.2.2.9
   H2O + 5-Methylthioadenosine → 5-Methylthio-D-ribose + Adenine  (cytosol)
   Genes: lp_2181

214. Folate reductase (FOLR2), EC 1.5.1.3
   Folate + NADPH → NADP+ + 7,8-Dihydrofolate  (cytosol)
   Genes: lp_1869